Model Exported from COBRA Toolbox (emilpaulitz/PCM): Histidine metabolism
Organism: Arabidopsis thaliana
10 reactions and 11 genes.

1. 1-(5-phospho-D-ribosyl)-ATP:diphosphate phospho-alpha-D-ribosyl-transferase, EC 2.4.2.17
   Diphosphate, Pyrophosphate + 1-(5-Phospho-D-ribosyl)-ATP <=> Adenosine 5-triphosphate + 6 H+, proton + 5-Phosphoribosyl 1-pyrophosphate  (chloroplast)
   Genes: LOC102596899

2. L-histidinol:NAD+ oxidoreductase, EC 1.1.1.23
   NAD+ + L-histidinol <=> NADH + H+, proton + L-histidinal  (chloroplast)
   Genes: LOC102590460 or lcl_NW_006239189.1_prot_XP_006358080.1_25138 or lcl_NW_006239189.1_prot_XP_006358081.1_25139 or lcl_NW_006239189.1_prot_XP_006358082.1_25140

3. 5-Amino-2-oxopentanoate:2-oxoglutarate aminotransferase, EC 2.6.1.9
   alpha-Ketoglutarate, 2-Oxoglutarate + H+, proton + L-Histidinol phosphate <=> Glutamate + 3-(Imidazol-4-yl)-2-oxopropyl phosphate  (chloroplast)
   Genes: lcl_NW_006239217.1_prot_XP_006359310.1_26679 or lcl_NW_006239217.1_prot_XP_006359311.1_26680 or lcl_NW_006239217.1_prot_XP_015169848.1_26681

4. L-histidinal:NAD+ oxidoreductase, EC 1.1.1.23
   H2O, water + NAD+ + L-histidinal => NADH + H+, proton + L-Histidine  (chloroplast)
   Genes: LOC102590460 or lcl_NW_006239189.1_prot_XP_006358080.1_25138 or lcl_NW_006239189.1_prot_XP_006358081.1_25139 or lcl_NW_006239189.1_prot_XP_006358082.1_25140

5. L-histidinol-phosphate phosphohydrolase, EC 3.1.3.15
   H2O, water + L-Histidinol phosphate => Orthophosphate + 2 H+, proton + L-histidinol  (chloroplast)

6. D-erythro-1-(Imidazol-4-yl)glycerol 3-phosphate hydro-lyase, EC 4.2.1.19
   D-erythro-1-(Imidazol-4-yl)glycerol 3-phosphate => H2O, water + 3-(Imidazol-4-yl)-2-oxopropyl phosphate  (chloroplast)
   Genes: lcl_NW_006239254.1_prot_XP_006360797.2_28450 or lcl_NW_006239254.1_prot_XP_006360798.2_28451

7. Phosphoribosyl-ATP pyrophosphohydrolase, EC 3.6.1.31
   H2O, water + 1-(5-Phospho-D-ribosyl)-ATP => Diphosphate, Pyrophosphate + 3 H+, proton + Phosphoribosyl-AMP  (chloroplast)

8. 1-(5-phospho-D-ribosyl)-AMP 1,6-hydrolase, EC 3.5.4.19
   H2O, water + Phosphoribosyl-AMP => 5-(5-Phospho-D-ribosylaminoformimino)-1-(5-phosphoribosyl)-imidazole-4-carboxamide  (chloroplast)

9. N-(5'-phospho-D-ribosylformimino)-5-amino-1- (5''-phospho-D-ribosyl)-4-imidazolecarboxamide ketol-isomerase;, EC 5.3.1.16
   5-(5-Phospho-D-ribosylaminoformimino)-1-(5-phosphoribosyl)-imidazole-4-carboxamide => N-(5'-Phospho-D-1'-ribulosylformimino)-5-amino-1-(5''-phospho-D-ribosyl)-4-imidazolecarboxamide  (chloroplast)

10. 5-[(5-phospho-1-deoxy-D-ribulos-1-ylamino)methylideneamino]-1-(5-phospho-beta-D-ribosyl)imidazole-4-carboxamide D-erythro-1-(imidazol-4-yl)glycerol 3-phosphate-lyase (L-glutamine-hydrolysing; 5-amino-1-(5-phospho-beta-D-ribosyl)imidazole-4-carboxamide-forming), EC 4.3.2.10
   Glutamine + N-(5'-Phospho-D-1'-ribulosylformimino)-5-amino-1-(5''-phospho-D-ribosyl)-4-imidazolecarboxamide => Glutamate + 3 H+, proton + D-erythro-1-(Imidazol-4-yl)glycerol 3-phosphate + 5-amino-1-(5-phospho-D-ribosyl)imidazole-4-carboxamide  (chloroplast)
   Genes: lcl_NW_006239000.1_prot_XP_006346198.1_10175

Genes: LOC102596899, LOC102590460, lcl_NW_006239189.1_prot_XP_006358080.1_25138, lcl_NW_006239189.1_prot_XP_006358081.1_25139, lcl_NW_006239189.1_prot_XP_006358082.1_25140, lcl_NW_006239217.1_prot_XP_006359310.1_26679, lcl_NW_006239217.1_prot_XP_006359311.1_26680, lcl_NW_006239217.1_prot_XP_015169848.1_26681, lcl_NW_006239254.1_prot_XP_006360797.2_28450, lcl_NW_006239254.1_prot_XP_006360798.2_28451, lcl_NW_006239000.1_prot_XP_006346198.1_10175